Biosynthesis of cofactors - Prosthecochloris sp. GSB1 (part 1 of 2)
KEGG pathway pros01240
Organism: Prosthecochloris sp. GSB1 (Prokaryotes > Bacteria > Chlorobiota > Prosthecochloris)
Projected from a reference pathway through KEGG orthologs, so not all of it need apply to this organism.
Class: Pathway map

Menaquinone biosynthesis, chorismate (+ polyprenyl-PP) => menaquinol (module M00116, complete in this genome)
1. Chorismate <=> Isochorismate (R01717, EC 5.4.4.2). Catalysed by menaquinone-specific isochorismate synthase: CHL67_09990.
2. Isochorismate => 2-Succinyl-5-enolpyruvyl-6-hydroxy-3-cyclohexene-1-carboxylate. Isochorismate + 2-Oxoglutarate <=> 2-Succinyl-5-enolpyruvyl-6-hydroxy-3-cyclohexene-1-carboxylate + CO2 (R08165, EC 2.2.1.9). Catalysed by 2-succinyl-5-enolpyruvyl-6-hydroxy-3-cyclohexene-1-carboxylate synthase: menD (CHL67_09995).
3. 2-Succinyl-5-enolpyruvyl-6-hydroxy-3-cyclohexene-1-carboxylate => (1R,6R)-6-Hydroxy-2-succinylcyclohexa-2,4-diene-1-carboxylate. 2-Succinyl-5-enolpyruvyl-6-hydroxy-3-cyclohexene-1-carboxylate <=> (1R,6R)-6-Hydroxy-2-succinylcyclohexa-2,4-diene-1-carboxylate + Pyruvate (R08166, EC 4.2.99.20). Catalysed by 2-succinyl-6-hydroxy-2,4-cyclohexadiene-1-carboxylate synthase: menH (CHL67_10000).
4. (1R,6R)-6-Hydroxy-2-succinylcyclohexa-2,4-diene-1-carboxylate => 2-Succinylbenzoate. 2-Succinylbenzoate + H2O <=> (1R,6R)-6-Hydroxy-2-succinylcyclohexa-2,4-diene-1-carboxylate (R04031, EC 4.2.1.113). Catalysed by o-succinylbenzoate synthase: menC (CHL67_10010).
5. 2-Succinylbenzoate => 2-Succinylbenzoyl-CoA. ATP + 2-Succinylbenzoate + CoA <=> AMP + Diphosphate + 2-Succinylbenzoyl-CoA (R04030, EC 6.2.1.26). Catalysed by o-succinylbenzoate---CoA ligase: menE (CHL67_10015).
6. 2-Succinylbenzoyl-CoA => 1,4-Dihydroxy-2-naphthoyl-CoA. 2-Succinylbenzoyl-CoA <=> 1,4-Dihydroxy-2-naphthoyl-CoA + H2O (R07263, EC 4.1.3.36). Catalysed by naphthoate synthase: CHL67_10005.
7. 1,4-Dihydroxy-2-naphthoyl-CoA => 1,4-Dihydroxy-2-naphthoate. 1,4-Dihydroxy-2-naphthoyl-CoA + H2O <=> 1,4-Dihydroxy-2-naphthoate + CoA (R07262, EC 3.1.2.28). Catalysed by 1,4-dihydroxy-2-naphthoyl-CoA hydrolase: CHL67_04110.
8. 1,4-Dihydroxy-2-naphthoate + all-trans-Polyprenyl diphosphate => Demethylmenaquinol. all-trans-Polyprenyl diphosphate + 1,4-Dihydroxy-2-naphthoate <=> Demethylmenaquinol + Diphosphate + CO2 (R10757, EC 2.5.1.74). Catalysed by 1,4-dihydroxy-2-naphthoate polyprenyltransferase: CHL67_07755.
9. Demethylmenaquinol => Menaquinol. Demethylmenaquinol + S-Adenosyl-L-methionine <=> Menaquinol + S-Adenosyl-L-homocysteine (R09736, EC 2.1.1.163). Catalysed by demethylmenaquinone methyltransferase / 2-methoxy-6-polyprenyl-1,4-benzoquinol methylase: CHL67_09550.

Pyrimidine ribonucleotide biosynthesis, UMP => UDP/UTP,CDP/CTP (module M00052, complete in this genome)
1. UMP <=> UDP. ATP + UMP <=> ADP + UDP (R00158, EC 2.7.4.22). Catalysed by uridylate kinase: CHL67_09640.
2. UDP <=> UTP. ATP + UDP <=> ADP + UTP (R00156, EC 2.7.4.6). Catalysed by nucleoside-diphosphate kinase: CHL67_10580.
3. UTP => CTP. ATP + UTP + Ammonia <=> ADP + Orthophosphate + CTP (R00571, EC 6.3.4.2). Catalysed by CTP synthase: CHL67_00615. Alternatively: ATP + UTP + L-Glutamine + H2O <=> ADP + Orthophosphate + CTP + L-Glutamate (R00573, EC 6.3.4.2). Catalysed by CTP synthase: CHL67_00615.
4. CTP <=> CDP. ATP + CDP <=> ADP + CTP (R00570, EC 2.7.4.6). Catalysed by nucleoside-diphosphate kinase: CHL67_10580.

NAD biosynthesis, aspartate => quinolinate => NAD (module M00115, complete in this genome)
1. L-Aspartate => Iminoaspartate. L-Aspartate + Oxygen <=> Iminoaspartate + Hydrogen peroxide (R00481, EC 1.4.3.16). Catalysed by L-aspartate oxidase: CHL67_08220.
2. Iminoaspartate => Quinolinate. Quinolinate + 2 H2O + Orthophosphate <=> Iminoaspartate + Glycerone phosphate (R04292, EC 2.5.1.72). Catalysed by quinolinate synthase: CHL67_08160.
3. Quinolinate => Nicotinate D-ribonucleotide. Nicotinate D-ribonucleotide + Diphosphate + CO2 <=> Quinolinate + 5-Phospho-alpha-D-ribose 1-diphosphate (R03348, EC 2.4.2.19). Catalysed by nicotinate-nucleotide pyrophosphorylase (carboxylating): nadC (CHL67_10380).
4. Nicotinate D-ribonucleotide => Deamino-NAD+. ATP + Nicotinate D-ribonucleotide <=> Diphosphate + Deamino-NAD+ (R03005, EC 2.7.7.18). Catalysed by nicotinate-nucleotide adenylyltransferase: nadD (CHL67_11505).
5. Deamino-NAD+ => NAD+. ATP + Deamino-NAD+ + Ammonia <=> AMP + Diphosphate + NAD+ (R00189, EC 6.3.1.5). Catalysed by NAD+ synthase: nadE (CHL67_02620), CHL67_08225.

Coenzyme A biosynthesis, pantothenate => CoA (module M00120, complete in this genome)
1. Pantothenate => D-4'-Phosphopantothenate. ATP + Pantothenate <=> ADP + D-4'-Phosphopantothenate (R03018, EC 2.7.1.33). Catalysed by type III pantothenate kinase: CHL67_03685.
2. D-4'-Phosphopantothenate => (R)-4'-Phosphopantothenoyl-L-cysteine. CTP + D-4'-Phosphopantothenate + L-Cysteine <=> CMP + Diphosphate + (R)-4'-Phosphopantothenoyl-L-cysteine (R04231, EC 6.3.2.5). Catalysed by phosphopantothenoylcysteine decarboxylase / phosphopantothenate---cysteine ligase: coaBC (CHL67_01800).
3. (R)-4'-Phosphopantothenoyl-L-cysteine => Pantetheine 4'-phosphate. (R)-4'-Phosphopantothenoyl-L-cysteine <=> Pantetheine 4'-phosphate + CO2 (R03269, EC 4.1.1.36). Catalysed by phosphopantothenoylcysteine decarboxylase / phosphopantothenate---cysteine ligase: coaBC.
4. Pantetheine 4'-phosphate => Dephospho-CoA. ATP + Pantetheine 4'-phosphate <=> Diphosphate + Dephospho-CoA (R03035, EC 2.7.7.3). Catalysed by pantetheine-phosphate adenylyltransferase: CHL67_04610.
5. Dephospho-CoA => CoA. ATP + Dephospho-CoA <=> ADP + CoA (R00130, EC 2.7.1.24). Catalysed by dephospho-CoA kinase: CHL67_05405.

Biotin biosynthesis, pimeloyl-ACP/CoA => biotin (module M00123, complete in this genome)
1. Pimeloyl-[acyl-carrier protein] => 8-Amino-7-oxononanoate. Pimeloyl-[acyl-carrier protein] + L-Alanine <=> 8-Amino-7-oxononanoate + Acyl-carrier protein + CO2 (R10124, EC 2.3.1.47). Catalysed by 8-amino-7-oxononanoate synthase: CHL67_10435, CHL67_11385.
2. New starting compound: Pimeloyl-CoA => 8-Amino-7-oxononanoate. Pimeloyl-CoA + L-Alanine <=> 8-Amino-7-oxononanoate + CoA + CO2 (R03210, EC 2.3.1.47). Catalysed by 8-amino-7-oxononanoate synthase: CHL67_10435, CHL67_11385.
3. 8-Amino-7-oxononanoate => 7,8-Diaminononanoate. S-Adenosyl-L-methionine + 8-Amino-7-oxononanoate <=> S-Adenosyl-4-methylthio-2-oxobutanoate + 7,8-Diaminononanoate (R03231, EC 2.6.1.62). Catalysed by adenosylmethionine---8-amino-7-oxononanoate aminotransferase: CHL67_11365.
4. 7,8-Diaminononanoate => Dethiobiotin. ATP + 7,8-Diaminononanoate + CO2 <=> ADP + Orthophosphate + Dethiobiotin (R03182, EC 6.3.3.3). Catalysed by dethiobiotin synthetase: CHL67_11370.
5. Dethiobiotin => Biotin. Dethiobiotin + Sulfur donor + 2 S-Adenosyl-L-methionine + 2 e- + 2 H+ <=> Biotin + 2 L-Methionine + 2 5'-Deoxyadenosine (R01078, EC 2.8.1.6). Catalysed by biotin synthase: CHL67_01000, bioB (CHL67_11390).

Thiamine biosynthesis, archaea, AIR (+ NAD+) => TMP/TPP (module M00896, complete in this genome)
1. Glycine + NAD+ => ADP-5-ethyl-4-methylthiazole-2-carboxylate. NAD+ + Glycine + Hydrogen sulfide <=> Nicotinamide + ADP-5-ethyl-4-methylthiazole-2-carboxylate + 3 H2O (R12026, EC 2.4.2.59). Catalysed by sulfide-dependent adenosine diphosphate thiazole synthase: CHL67_06345.
2. ADP-5-ethyl-4-methylthiazole-2-carboxylate => 2-(2-Carboxy-4-methylthiazol-5-yl)ethyl phosphate. Reaction R10711. No gene is listed for this step.
3. New starting compound: Aminoimidazole ribotide => 4-Amino-2-methyl-5-(phosphooxymethyl)pyrimidine. Aminoimidazole ribotide + S-Adenosyl-L-methionine <=> 4-Amino-2-methyl-5-(phosphooxymethyl)pyrimidine + 5'-Deoxyadenosine + L-Methionine + Formate + CO (R03472, EC 4.1.99.17). Catalysed by phosphomethylpyrimidine synthase: CHL67_03460.
4. 4-Amino-2-methyl-5-(phosphooxymethyl)pyrimidine => 4-Amino-5-hydroxymethyl-2-methylpyrimidine diphosphate. ATP + 4-Amino-2-methyl-5-(phosphooxymethyl)pyrimidine <=> ADP + 4-Amino-5-hydroxymethyl-2-methylpyrimidine diphosphate (R04509, EC 2.7.4.7). Catalysed by hydroxymethylpyrimidine/phosphomethylpyrimidine kinase: thiD (CHL67_06360).
5. 4-Amino-5-hydroxymethyl-2-methylpyrimidine diphosphate + 2-(2-Carboxy-4-methylthiazol-5-yl)ethyl phosphate => Thiamin monophosphate. 4-Amino-5-hydroxymethyl-2-methylpyrimidine diphosphate + 2-(2-Carboxy-4-methylthiazol-5-yl)ethyl phosphate <=> Thiamin monophosphate + Diphosphate + CO2 (R10712, EC 2.5.1.3). Catalysed by thiamine-phosphate pyrophosphorylase: CHL67_06350, thiE (CHL67_06355).
6. Thiamin monophosphate => Thiamin diphosphate. ATP + Thiamin monophosphate <=> ADP + Thiamin diphosphate (R00617, EC 2.7.4.16). Catalysed by thiamine-monophosphate kinase: thiL (CHL67_01760).

Adenine ribonucleotide biosynthesis, IMP => ADP,ATP (module M00049, complete in this genome)
1. IMP => N6-(1,2-Dicarboxyethyl)-AMP. GTP + IMP + L-Aspartate <=> GDP + Orthophosphate + N6-(1,2-Dicarboxyethyl)-AMP (R01135, EC 6.3.4.4). Catalysed by adenylosuccinate synthase: CHL67_10710.
2. N6-(1,2-Dicarboxyethyl)-AMP => AMP. N6-(1,2-Dicarboxyethyl)-AMP <=> Fumarate + AMP (R01083, EC 4.3.2.2). Catalysed by adenylosuccinate lyase: CHL67_04890.
3. AMP => ADP. ATP + AMP <=> 2 ADP (R00127, EC 2.7.4.3). Catalysed by adenylate kinase: CHL67_05515.
4. ADP => ATP. ATP + NDP <=> ADP + Nucleoside triphosphate (R00331, EC 2.7.4.6). Catalysed by nucleoside-diphosphate kinase: CHL67_10580.

Heme biosynthesis, plants and bacteria, glutamate => heme (module M00121, partly present)
1. L-Glutamate => L-Glutamyl-tRNA(Glu). tRNA(Glu) + L-Glutamate + ATP <=> L-Glutamyl-tRNA(Glu) + Diphosphate + AMP (R05578, EC 6.1.1.24). Catalysed by nondiscriminating glutamyl-tRNA synthetase: CHL67_02405.
2. L-Glutamyl-tRNA(Glu) => (S)-4-Amino-5-oxopentanoate. L-Glutamyl-tRNA(Glu) + NADPH + H+ <=> (S)-4-Amino-5-oxopentanoate + tRNA(Glu) + NADP+ (R04109, EC 1.2.1.70). Catalysed by glutamyl-tRNA reductase: CHL67_03585.
3. (S)-4-Amino-5-oxopentanoate => 5-Aminolevulinate. 5-Aminolevulinate <=> (S)-4-Amino-5-oxopentanoate (R02272, EC 5.4.3.8). Catalysed by glutamate-1-semialdehyde 2,1-aminomutase: hemL (CHL67_00970).
4. 5-Aminolevulinate => Porphobilinogen. 2 5-Aminolevulinate <=> Porphobilinogen + 2 H2O (R00036, EC 4.2.1.24). Catalysed by porphobilinogen synthase: CHL67_03530.
5. Porphobilinogen => Hydroxymethylbilane. 4 Porphobilinogen + H2O <=> Hydroxymethylbilane + 4 Ammonia (R00084, EC 2.5.1.61). Catalysed by hydroxymethylbilane synthase: CHL67_03580.
6. Hydroxymethylbilane => Uroporphyrinogen III. Hydroxymethylbilane <=> Uroporphyrinogen III + H2O (R03165, EC 4.2.1.75). Catalysed by uroporphyrinogen-III synthase: CHL67_03575; uroporphyrinogen III methyltransferase / synthase: cobA (CHL67_00225).
7. Uroporphyrinogen III => Coproporphyrinogen III. Uroporphyrinogen III <=> Coproporphyrinogen III + 4 CO2 (R03197, EC 4.1.1.37). Catalysed by uroporphyrinogen decarboxylase: CHL67_01275.
8. Coproporphyrinogen III => Protoporphyrinogen IX. Coproporphyrinogen III + 2 S-Adenosyl-L-methionine <=> Protoporphyrinogen IX + 2 CO2 + 2 L-Methionine + 2 5'-Deoxyadenosine (R06895, EC 1.3.98.3). Catalysed by oxygen-independent coproporphyrinogen III oxidase: hemN (CHL67_08680).
9. Protoporphyrinogen IX => Protoporphyrin. Protoporphyrinogen IX + 3 Oxygen <=> Protoporphyrin + 3 Hydrogen peroxide (R03222, EC 1.3.3.4). Catalysed by protoporphyrinogen/coproporphyrinogen III oxidase: CHL67_10280.
10. Protoporphyrin => Heme. Protoporphyrin + Fe2+ <=> Heme + 2 H+ (R00310, EC 4.98.1.1). Catalysed by protoporphyrin/coproporphyrin ferrochelatase: CHL67_09535.

Cobalamin biosynthesis, cobyrinate a,c-diamide => cobalamin (module M00122, partly present)
1. Cob(II)yrinate a,c diamide => Adenosyl cobyrinate a,c diamide. 2 ATP + 2 Cob(II)yrinate a,c diamide + [Reduced NADPH---hemoprotein reductase] <=> 2 Triphosphate + 2 Adenosyl cobyrinate a,c diamide + [Oxidized NADPH---hemoprotein reductase] (R12184, EC 2.5.1.17). Catalysed by cob(I)alamin adenosyltransferase: CHL67_01725, CHL67_05000.
2. Adenosyl cobyrinate a,c diamide => Adenosyl cobyrinate hexaamide. Adenosyl cobyrinate a,c diamide + 4 L-Glutamine + 4 ATP + 4 H2O <=> Adenosyl cobyrinate hexaamide + 4 L-Glutamate + 4 Orthophosphate + 4 ADP (R05225, EC 6.3.5.10). Catalysed by adenosylcobyric acid synthase: CHL67_05130.
3. Adenosyl cobyrinate hexaamide => Adenosyl cobinamide. ATP + Adenosyl cobyrinate hexaamide + (R)-1-Aminopropan-2-ol <=> ADP + Orthophosphate + Adenosyl cobinamide (R07302, EC 6.3.1.10). Catalysed by adenosylcobinamide-phosphate synthase: cobD (CHL67_05140).
4. Adenosyl cobinamide => Adenosyl cobinamide phosphate. Adenosyl cobinamide + ATP <=> Adenosyl cobinamide phosphate + ADP (R05221, EC 2.7.1.156). Catalysed by adenosylcobinamide kinase / adenosylcobinamide-phosphate guanylyltransferase: CHL67_05225. Alternatively: Adenosyl cobinamide + GTP <=> Adenosyl cobinamide phosphate + GDP (R06558, EC 2.7.1.156). Catalysed by adenosylcobinamide kinase / adenosylcobinamide-phosphate guanylyltransferase: CHL67_05225.
  Alternative to steps 3-4: Adenosyl cobyrinate hexaamide => Adenosyl cobinamide phosphate. Adenosyl cobyrinate hexaamide + D-1-Aminopropan-2-ol O-phosphate + ATP <=> Adenosyl cobinamide phosphate + ADP + Orthophosphate (R06529, EC 6.3.1.10). Catalysed by adenosylcobinamide-phosphate synthase: cobD.
5. Adenosyl cobinamide phosphate => Adenosine-GDP-cobinamide. Adenosyl cobinamide phosphate + GTP <=> Adenosine-GDP-cobinamide + Diphosphate (R05222, EC 2.7.7.62). Catalysed by adenosylcobinamide kinase / adenosylcobinamide-phosphate guanylyltransferase: CHL67_05225.
6. New starting compound: Dimethylbenzimidazole => N1-(5-Phospho-alpha-D-ribosyl)-5,6-dimethylbenzimidazole. Nicotinate D-ribonucleotide + Dimethylbenzimidazole <=> Nicotinate + N1-(5-Phospho-alpha-D-ribosyl)-5,6-dimethylbenzimidazole + H+ (R04148, EC 2.4.2.21). Catalysed by nicotinate-nucleotide--dimethylbenzimidazole phosphoribosyltransferase: cobT (CHL67_05230).
7. N1-(5-Phospho-alpha-D-ribosyl)-5,6-dimethylbenzimidazole => alpha-Ribazole. Reaction R04594. No gene is listed for this step.
8. Adenosine-GDP-cobinamide + alpha-Ribazole => Cobamide coenzyme. Cobamide coenzyme + GMP <=> Adenosine-GDP-cobinamide + alpha-Ribazole (R05223, EC 2.7.8.26). Catalysed by adenosylcobinamide-GDP ribazoletransferase: cobS (CHL67_05240).

Cobalamin biosynthesis, anaerobic, uroporphyrinogen III => sirohydrochlorin => cobyrinate a,c-diamide (module M00924, partly present)
1. Uroporphyrinogen III => Precorrin 2. 2 S-Adenosyl-L-methionine + Uroporphyrinogen III <=> 2 S-Adenosyl-L-homocysteine + Precorrin 2 (R03194, EC 2.1.1.107). Catalysed by uroporphyrin-III C-methyltransferase: cobA (CHL67_04960); uroporphyrinogen III methyltransferase / synthase: cobA.
2. Precorrin 2 => Sirohydrochlorin. Precorrin 2 + NAD+ <=> Sirohydrochlorin + NADH + H+ (R03947, EC 1.3.1.76). Catalysed by precorrin-2 dehydrogenase: CHL67_00220.
3. Sirohydrochlorin => Cobalt-sirohydrochlorin. Sirohydrochlorin + Cobalt ion <=> Cobalt-sirohydrochlorin + 2 H+ (R05807, EC 4.99.1.3). Catalysed by sirohydrochlorin cobaltochelatase: CHL67_04965.
4. Cobalt-sirohydrochlorin => Cobalt-factor III. Cobalt-sirohydrochlorin + S-Adenosyl-L-methionine <=> Cobalt-factor III + S-Adenosyl-L-homocysteine (R05808, EC 2.1.1.151). Catalysed by precorrin-2/cobalt-factor-2 C20-methyltransferase: CHL67_04970.
5. Cobalt-factor III => Cobalt-precorrin 4. Reaction R11580. No gene is listed for this step.
6. Cobalt-precorrin 4 => Cobalt-precorrin 5A. Reaction R05810. No gene is listed for this step.
7. Cobalt-precorrin 5A => Cobalt-precorrin 5B. Reaction R07772. No gene is listed for this step.
8. Cobalt-precorrin 5B => Cobalt-precorrin 6. Cobalt-precorrin 5B + S-Adenosyl-L-methionine <=> Cobalt-precorrin 6 + S-Adenosyl-L-homocysteine (R07773, EC 2.1.1.195). Catalysed by cobalt-precorrin-5B (C1)-methyltransferase: CHL67_04995.
9. Cobalt-precorrin 6 => Cobalt-dihydro-precorrin 6. Cobalt-precorrin 6 + NADH + H+ <=> Cobalt-dihydro-precorrin 6 + NAD+ (R05812, EC 1.3.1.106). Catalysed by precorrin-6A/cobalt-precorrin-6A reductase: CHL67_04990.
10. Cobalt-dihydro-precorrin 6 => Cobalt-precorrin 7. Cobalt-dihydro-precorrin 6 + S-Adenosyl-L-methionine <=> Cobalt-precorrin 7 + S-Adenosyl-L-homocysteine + CO2 (R07774, EC 2.1.1.196). Catalysed by precorrin-6B C5,15-methyltransferase / cobalt-precorrin-6B C5,C15-methyltransferase: CHL67_04980.
11. Cobalt-precorrin 7 => Cobalt-precorrin 8. Cobalt-precorrin 7 + S-Adenosyl-L-methionine <=> Cobalt-precorrin 8 + S-Adenosyl-L-homocysteine (R07775, EC 2.1.1.289). Catalysed by precorrin-6B C5,15-methyltransferase / cobalt-precorrin-6B C5,C15-methyltransferase: CHL67_04980.
12. Cobalt-precorrin 8 => Cobyrinate. Reaction R05814. No gene is listed for this step.
13. Cobyrinate => Cob(II)yrinate a,c diamide. Cobyrinate + 2 L-Glutamine + 2 ATP + 2 H2O <=> Cob(II)yrinate a,c diamide + 2 L-Glutamate + 2 ADP + 2 Orthophosphate (R05815, EC 6.3.5.11). Catalysed by cobyrinic acid a,c-diamide synthase: CHL67_00145, CHL67_01730, CHL67_05005.

Riboflavin biosynthesis, plants and bacteria, GTP => riboflavin/FMN/FAD (module M00125, partly present)
1. GTP => 2,5-Diamino-6-(5-phospho-D-ribosylamino)pyrimidin-4(3H)-one. GTP + 4 H2O <=> Formate + 2,5-Diamino-6-(5-phospho-D-ribosylamino)pyrimidin-4(3H)-one + 2 Orthophosphate (R00425, EC 3.5.4.25). Catalysed by 3,4-dihydroxy 2-butanone 4-phosphate synthase / GTP cyclohydrolase II: CHL67_08755.
2. 2,5-Diamino-6-(5-phospho-D-ribosylamino)pyrimidin-4(3H)-one => 5-Amino-6-(5'-phosphoribosylamino)uracil. 2,5-Diamino-6-(5-phospho-D-ribosylamino)pyrimidin-4(3H)-one + H2O <=> 5-Amino-6-(5'-phosphoribosylamino)uracil + Ammonia (R03459, EC 3.5.4.26). Catalysed by diaminohydroxyphosphoribosylaminopyrimidine deaminase / 5-amino-6-(5-phosphoribosylamino)uracil reductase: ribD (CHL67_07160).
3. 5-Amino-6-(5'-phosphoribosylamino)uracil => 5-Amino-6-(5'-phospho-D-ribitylamino)uracil. 5-Amino-6-(5'-phospho-D-ribitylamino)uracil + NADP+ <=> 5-Amino-6-(5'-phosphoribosylamino)uracil + NADPH + H+ (R03458, EC 1.1.1.193). Catalysed by diaminohydroxyphosphoribosylaminopyrimidine deaminase / 5-amino-6-(5-phosphoribosylamino)uracil reductase: ribD.
4. 5-Amino-6-(5'-phospho-D-ribitylamino)uracil => 5-Amino-6-(1-D-ribitylamino)uracil. Reaction R07280. No gene is listed for this step.
5. New starting compound: D-Ribulose 5-phosphate => L-3,4-Dihydroxybutan-2-one 4-phosphate. D-Ribulose 5-phosphate <=> L-3,4-Dihydroxybutan-2-one 4-phosphate + Formate (R07281, EC 4.1.99.12). Catalysed by 3,4-dihydroxy 2-butanone 4-phosphate synthase: ribB (CHL67_09115); 3,4-dihydroxy 2-butanone 4-phosphate synthase / GTP cyclohydrolase II: CHL67_08755.
6. 5-Amino-6-(1-D-ribitylamino)uracil + L-3,4-Dihydroxybutan-2-one 4-phosphate => 6,7-Dimethyl-8-(D-ribityl)lumazine. 5-Amino-6-(1-D-ribitylamino)uracil + L-3,4-Dihydroxybutan-2-one 4-phosphate <=> 6,7-Dimethyl-8-(D-ribityl)lumazine + 2 H2O + Orthophosphate (R04457, EC 2.5.1.78). Catalysed by 6,7-dimethyl-8-ribityllumazine synthase: CHL67_01295.
7. 6,7-Dimethyl-8-(D-ribityl)lumazine => Riboflavin. 2 6,7-Dimethyl-8-(D-ribityl)lumazine <=> Riboflavin + 5-Amino-6-(1-D-ribitylamino)uracil (R00066, EC 2.5.1.9). Catalysed by riboflavin synthase: CHL67_07135.
8. Riboflavin => FMN. ATP + Riboflavin <=> ADP + FMN (R00549, EC 2.7.1.26). Catalysed by riboflavin kinase / FMN adenylyltransferase: ribF (CHL67_02065).
9. FMN => FAD. ATP + FMN <=> Diphosphate + FAD (R00161, EC 2.7.7.2). Catalysed by riboflavin kinase / FMN adenylyltransferase: ribF.

Pimeloyl-ACP biosynthesis, BioC-BioH pathway, malonyl-ACP => pimeloyl-ACP (module M00572, partly present)
1. Malonyl-[acyl-carrier protein] => Malonyl-[acp] methyl ester. S-Adenosyl-L-methionine + Malonyl-[acyl-carrier protein] <=> S-Adenosyl-L-homocysteine + Malonyl-[acp] methyl ester (R09543, EC 2.1.1.197). Catalysed by malonyl-CoA O-methyltransferase: bioC (CHL67_11375).
2. Malonyl-[acp] methyl ester => 3-Ketoglutaryl-[acp] methyl ester. Malonyl-[acp] methyl ester + Malonyl-[acyl-carrier protein] <=> 3-Ketoglutaryl-[acp] methyl ester + CO2 + Acyl-carrier protein (R10115, EC 2.3.1.179). Catalysed by 3-oxoacyl-[acyl-carrier-protein] synthase II: fabF (CHL67_00850).
